Limonene and pinene degradation in an organism or community that the file does not name
Subsystem of model_aferrooxidans_new (ruirnunes/MicrobialCommunity), a genome-scale metabolic model of an organism or community that the file does not name. It holds 5 reactions and 4 genes.

1. Perillyl aldehyde + H2O + NAD+ <=> Perillic acid + NADH + H+ (R06366__in), EC 1.2.1.3
   H2O + NAD+ + Perillyl aldehyde ⇌ H+ + NADH + Perillic acid  (inside)
   Genes: ACU53234
   KEGG R06366

2. (4R)-7-Hydroxy-4-isopropenyl-7-methyl-2-oxo-oxepanone <=> (3R)-3-Isopropenyl-6-oxoheptanoate (R09392__in), EC 1.14.13.105
   (4R)-7-Hydroxy-4-isopropenyl-7-methyl-2-oxo-oxepanone ⇌ (3R)-3-Isopropenyl-6-oxoheptanoate  (inside)
   KEGG R09392

3. (4S)-7-Hydroxy-4-isopropenyl-7-methyl-2-oxo-oxepanone <=> (3S)-3-Isopropenyl-6-oxoheptanoate (R09391__in), EC 1.14.13.105
   (4S)-7-Hydroxy-4-isopropenyl-7-methyl-2-oxo-oxepanone ⇌ (3S)-3-Isopropenyl-6-oxoheptanoate  (inside)
   KEGG R09391

4. cis-2-Methyl-5-isopropylhexa-2,5-dienoyl-CoA + H2O <=> 3-Hydroxy-2,6-dimethyl-5-methylene-heptanoyl-CoA (R06411__in), EC 4.2.1.17
   H2O + cis-2-Methyl-5-isopropylhexa-2,5-dienoyl-CoA ⇌ 3-Hydroxy-2,6-dimethyl-5-methylene-heptanoyl-CoA  (inside)
   Genes: ACU53541 or ACU54299 or ACU54300
   KEGG R06411

5. trans-2-Methyl-5-isopropylhexa-2,5-dienoyl-CoA + H2O <=> 3-Hydroxy-2,6-dimethyl-5-methylene-heptanoyl-CoA (R06412__in), EC 4.2.1.17
   H2O + trans-2-Methyl-5-isopropylhexa-2,5-dienoyl-CoA ⇌ 3-Hydroxy-2,6-dimethyl-5-methylene-heptanoyl-CoA  (inside)
   Genes: ACU53541 or ACU54299 or ACU54300
   KEGG R06412